CDP-diacylglycerol--serine O-phosphatidyltransferase (PSS1, UniProt F4HXY7)

Organism: Arabidopsis thaliana
EC: 2.7.8.8

Function
CDP-diacylglycerol--serine O-phosphatidyltransferase is an enzyme localized to the endoplasmic reticulum membrane that catalyzes a reaction in phosphatidylethanolamine biosynthesis whereby a phosphatidylserine is synthesized from L-serine and a CDP-diacylglycerol.

Reactions catalysed
a CDP-diacylglycerol  + L-Serine => an L-1-Phosphatidylserine + Cytidine monophosphate
L-Serine + CDP-DG(16:0/16:0) => Cytidine monophosphate + PS(16:0/16:0)
L-Serine + CDP-DG(16:0/18:0) => Cytidine monophosphate + PS(16:0/18:0)
L-Serine + CDP-DG(16:0/18:1(9Z)) => Cytidine monophosphate + PS(16:0/18:1(9Z))
L-Serine + CDP-DG(16:0/18:1(11Z)) => Cytidine monophosphate + PS(16:0/18:1(11Z))
L-Serine + CDP-DG(16:0/18:2(9Z,12Z)) => Cytidine monophosphate + PS(16:0/18:2(9Z,12Z))
L-Serine + CDP-DG(16:0/18:3(6Z,9Z,12Z)) => Cytidine monophosphate + PS(16:0/18:3(6Z,9Z,12Z))
L-Serine + CDP-DG(16:0/18:3(9Z,12Z,15Z)) => Cytidine monophosphate + PS(16:0/18:3(9Z,12Z,15Z))
L-Serine + CDP-DG(16:0/20:0) => Cytidine monophosphate + PS(16:0/20:0)
L-Serine + CDP-DG(16:0/20:1(11Z)) => Cytidine monophosphate + PS(16:0/20:1(11Z))
L-Serine + CDP-DG(16:0/20:1(13Z)) => Cytidine monophosphate + PS(16:0/20:1(13Z))
L-Serine + CDP-DG(16:0/22:0) => Cytidine monophosphate + PS(16:0/22:0)
L-Serine + CDP-DG(16:0/22:1(13Z)) => Cytidine monophosphate + PS(16:0/22:1(13Z))
L-Serine + CDP-DG(18:0/18:0) => Cytidine monophosphate + PS(18:0/18:0)
L-Serine + CDP-DG(18:0/18:1(9Z)) => Cytidine monophosphate + PS(18:0/18:1(9Z))
L-Serine + CDP-DG(18:0/18:1(11Z)) => Cytidine monophosphate + PS(18:0/18:1(11Z))
L-Serine + CDP-DG(18:0/18:2(9Z,12Z)) => Cytidine monophosphate + PS(18:0/18:2(9Z,12Z))
L-Serine + CDP-DG(18:0/18:3(6Z,9Z,12Z)) => Cytidine monophosphate + PS(18:0/18:3(6Z,9Z,12Z))
L-Serine + CDP-DG(18:0/18:3(9Z,12Z,15Z)) => Cytidine monophosphate + PS(18:0/18:3(9Z,12Z,15Z))
L-Serine + CDP-DG(18:0/20:0) => Cytidine monophosphate + PS(18:0/20:0)
L-Serine + CDP-DG(18:0/20:1(11Z)) => Cytidine monophosphate + PS(18:0/20:1(11Z))
L-Serine + CDP-DG(18:0/20:1(13Z)) => Cytidine monophosphate + PS(18:0/20:1(13Z))
L-Serine + CDP-DG(18:0/22:0) => Cytidine monophosphate + PS(18:0/22:0)
L-Serine + CDP-DG(18:0/22:1(13Z)) => Cytidine monophosphate + PS(18:0/22:1(13Z))
L-Serine + CDP-DG(18:1(9Z)/18:1(9Z)) => Cytidine monophosphate + PS(18:1(9Z)/18:1(9Z))
L-Serine + CDP-DG(18:1(9Z)/18:1(11Z)) => Cytidine monophosphate + PS(18:1(9Z)/18:1(11Z))
L-Serine + CDP-DG(18:1(9Z)/18:2(9Z,12Z)) => Cytidine monophosphate + PS(18:1(9Z)/18:2(9Z,12Z))
L-Serine + CDP-DG(18:1(9Z)/18:3(6Z,9Z,12Z)) => Cytidine monophosphate + PS(18:1(9Z)/18:3(6Z,9Z,12Z))
L-Serine + CDP-DG(18:1(9Z)/18:3(9Z,12Z,15Z)) => Cytidine monophosphate + PS(18:1(9Z)/18:3(9Z,12Z,15Z))
L-Serine + CDP-DG(18:1(9Z)/20:0) => Cytidine monophosphate + PS(18:1(9Z)/20:0)
L-Serine + CDP-DG(18:1(9Z)/20:1(11Z)) => Cytidine monophosphate + PS(18:1(9Z)/20:1(11Z))
L-Serine + CDP-DG(18:1(9Z)/20:1(13Z)) => Cytidine monophosphate + PS(18:1(9Z)/20:1(13Z))
L-Serine + CDP-DG(18:1(9Z)/22:0) => Cytidine monophosphate + PS(18:1(9Z)/22:0)
L-Serine + CDP-DG(18:1(9Z)/22:1(13Z)) => Cytidine monophosphate + PS(18:1(9Z)/22:1(13Z))
L-Serine + CDP-DG(18:1(11Z)/18:1(11Z)) => Cytidine monophosphate + PS(18:1(11Z)/18:1(11Z))
L-Serine + CDP-DG(18:1(11Z)/18:2(9Z,12Z)) => Cytidine monophosphate + PS(18:1(11Z)/18:2(9Z,12Z))
L-Serine + CDP-DG(18:1(11Z)/18:3(6Z,9Z,12Z)) => Cytidine monophosphate + PS(18:1(11Z)/18:3(6Z,9Z,12Z))
L-Serine + CDP-DG(18:1(11Z)/18:3(9Z,12Z,15Z)) => Cytidine monophosphate + PS(18:1(11Z)/18:3(9Z,12Z,15Z))
L-Serine + CDP-DG(18:1(11Z)/20:0) => Cytidine monophosphate + PS(18:1(11Z)/20:0)
L-Serine + CDP-DG(18:1(11Z)/20:1(11Z)) => Cytidine monophosphate + PS(18:1(11Z)/20:1(11Z))
L-Serine + CDP-DG(18:1(11Z)/20:1(13Z)) => Cytidine monophosphate + PS(18:1(11Z)/20:1(13Z))
L-Serine + CDP-DG(18:1(11Z)/22:0) => Cytidine monophosphate + PS(18:1(11Z)/22:0)
L-Serine + CDP-DG(18:1(11Z)/22:1(13Z)) => Cytidine monophosphate + PS(18:1(11Z)/22:1(13Z))
L-Serine + CDP-DG(18:2(9Z,12Z)/18:2(9Z,12Z)) => Cytidine monophosphate + PS(18:2(9Z,12Z)/18:2(9Z,12Z))
L-Serine + CDP-DG(18:2(9Z,12Z)/18:3(6Z,9Z,12Z)) => Cytidine monophosphate + PS(18:2(9Z,12Z)/18:3(6Z,9Z,12Z))
L-Serine + CDP-DG(18:2(9Z,12Z)/18:3(9Z,12Z,15Z)) => Cytidine monophosphate + PS(18:2(9Z,12Z)/18:3(9Z,12Z,15Z))
L-Serine + CDP-DG(18:2(9Z,12Z)/20:0) => Cytidine monophosphate + PS(18:2(9Z,12Z)/20:0)
L-Serine + CDP-DG(18:2(9Z,12Z)/20:1(11Z)) => Cytidine monophosphate + PS(18:2(9Z,12Z)/20:1(11Z))
L-Serine + CDP-DG(18:2(9Z,12Z)/20:1(13Z)) => Cytidine monophosphate + PS(18:2(9Z,12Z)/20:1(13Z))
L-Serine + CDP-DG(18:2(9Z,12Z)/22:0) => Cytidine monophosphate + PS(18:2(9Z,12Z)/22:0)
L-Serine + CDP-DG(18:2(9Z,12Z)/22:1(13Z)) => Cytidine monophosphate + PS(18:2(9Z,12Z)/22:1(13Z))
L-Serine + CDP-DG(18:3(6Z,9Z,12Z)/18:3(6Z,9Z,12Z)) => Cytidine monophosphate + PS(18:3(6Z,9Z,12Z)/18:3(6Z,9Z,12Z))
L-Serine + CDP-DG(18:3(6Z,9Z,12Z)/18:3(9Z,12Z,15Z)) => Cytidine monophosphate + PS(18:3(6Z,9Z,12Z)/18:3(9Z,12Z,15Z))
L-Serine + CDP-DG(18:3(6Z,9Z,12Z)/20:0) => Cytidine monophosphate + PS(18:3(6Z,9Z,12Z)/20:0)
L-Serine + CDP-DG(18:3(6Z,9Z,12Z)/20:1(11Z)) => Cytidine monophosphate + PS(18:3(6Z,9Z,12Z)/20:1(11Z))
L-Serine + CDP-DG(18:3(6Z,9Z,12Z)/20:1(13Z)) => Cytidine monophosphate + PS(18:3(6Z,9Z,12Z)/20:1(13Z))
L-Serine + CDP-DG(18:3(6Z,9Z,12Z)/22:0) => Cytidine monophosphate + PS(18:3(6Z,9Z,12Z)/22:0)
L-Serine + CDP-DG(18:3(6Z,9Z,12Z)/22:1(13Z)) => Cytidine monophosphate + PS(18:3(6Z,9Z,12Z)/22:1(13Z))
L-Serine + CDP-DG(18:3(9Z,12Z,15Z)/18:3(9Z,12Z,15Z)) => Cytidine monophosphate + PS(18:3(9Z,12Z,15Z)/18:3(9Z,12Z,15Z))
L-Serine + CDP-DG(18:3(9Z,12Z,15Z)/20:0) => Cytidine monophosphate + PS(18:3(9Z,12Z,15Z)/20:0)
L-Serine + CDP-DG(18:3(9Z,12Z,15Z)/20:1(11Z)) => Cytidine monophosphate + PS(18:3(9Z,12Z,15Z)/20:1(11Z))
L-Serine + CDP-DG(18:3(9Z,12Z,15Z)/20:1(13Z)) => Cytidine monophosphate + PS(18:3(9Z,12Z,15Z)/20:1(13Z))
L-Serine + CDP-DG(18:3(9Z,12Z,15Z)/22:0) => Cytidine monophosphate + PS(18:3(9Z,12Z,15Z)/22:0)
L-Serine + CDP-DG(18:3(9Z,12Z,15Z)/22:1(13Z)) => Cytidine monophosphate + PS(18:3(9Z,12Z,15Z)/22:1(13Z))
L-Serine + CDP-DG(20:0/20:0) => Cytidine monophosphate + PS(20:0/20:0)
L-Serine + CDP-DG(20:0/20:1(11Z)) => Cytidine monophosphate + PS(20:0/20:1(11Z))
L-Serine + CDP-DG(20:0/20:1(13Z)) => Cytidine monophosphate + PS(20:0/20:1(13Z))
L-Serine + CDP-DG(20:0/22:0) => Cytidine monophosphate + PS(20:0/22:0)
L-Serine + CDP-DG(20:0/22:1(13Z)) => Cytidine monophosphate + PS(20:0/22:1(13Z))
L-Serine + CDP-DG(20:1(11Z)/20:1(11Z)) => Cytidine monophosphate + PS(20:1(11Z)/20:1(11Z))
L-Serine + CDP-DG(20:1(11Z)/20:1(13Z)) => Cytidine monophosphate + PS(20:1(11Z)/20:1(13Z))
L-Serine + CDP-DG(20:1(11Z)/22:0) => Cytidine monophosphate + PS(20:1(11Z)/22:0)
L-Serine + CDP-DG(20:1(11Z)/22:1(13Z)) => Cytidine monophosphate + PS(20:1(11Z)/22:1(13Z))
L-Serine + CDP-DG(20:1(13Z)/20:1(13Z)) => Cytidine monophosphate + PS(20:1(13Z)/20:1(13Z))
L-Serine + CDP-DG(20:1(13Z)/22:0) => Cytidine monophosphate + PS(20:1(13Z)/22:0)
L-Serine + CDP-DG(20:1(13Z)/22:1(13Z)) => Cytidine monophosphate + PS(20:1(13Z)/22:1(13Z))
L-Serine + CDP-DG(22:0/22:0) => Cytidine monophosphate + PS(22:0/22:0)
L-Serine + CDP-DG(22:0/22:1(13Z)) => Cytidine monophosphate + PS(22:0/22:1(13Z))
L-Serine + CDP-DG(22:1(13Z)/22:1(13Z)) => Cytidine monophosphate + PS(22:1(13Z)/22:1(13Z))